Pathway: 2-Oxocarboxylic acid metabolism - Salmonella enterica subsp. enterica serovar Typhimurium ST4/74
KEGG pathway seb01210
Organism: Salmonella enterica subsp. enterica serovar Typhimurium ST4/74 (Prokaryotes > Bacteria > Enterobacteria > Salmonella)
Projected from a reference pathway through KEGG orthologs, so not all of it need apply to this organism.
Class: Pathway map

2-Oxocarboxylic acids, also called 2-oxo acids and alpha-keto acids, are the most elementary set of metabolites that includes pyruvate (2-oxopropanoate), 2-oxobutanoate, oxaloacetate (2-oxosuccinate) and 2-oxoglutarate. This diagram illustrates the architecture of chain extension and modification reaction modules for 2-oxocarboxylic acids. The chain extension module RM001 is a tricarboxylic pathway where acetyl-CoA derived carbon is used to extend the chain length by one. The chain modification modules RM002 (including RM032) and RM033, together with a reductive amination step (RC00006 or RC00036), generate basic and branched-chain amino acids, respectively. The modification module RM030 is used in the biosynthesis of glucosinolates, a class of plant secondary metabolites, for conversion to oxime followed by addition of thio-glucose moiety. Furthermore, the chain extension from 2-oxoadipate to 2-oxosuberate is followed by coenzyme B biosynthesis in methonogenic archaea.

## Valine/isoleucine biosynthesis, pyruvate => valine / 2-oxobutanoate => isoleucine (module M00019, complete in this genome)
Step 1: Pyruvate => (S)-2-Acetolactate. (S)-2-Acetolactate + CO2 <=> 2 Pyruvate (R00226, EC 2.2.1.6). Catalysed by acetolactate synthase I/II/III large subunit: ilvI (STM474_0122), ilvB (STM474_3970), ilvG (STM474_4079); acetolactate synthase I/III small subunit: ilvH (STM474_0123), ilvN (STM474_3969); acetolactate synthase II small subunit: ilvM (STM474_4080).
Step 2: (S)-2-Acetolactate <=> 3-Hydroxy-3-methyl-2-oxobutanoic acid (R05071, EC 1.1.1.86). Catalysed by ketol-acid reductoisomerase: ilvC (STM474_4087).
Step 3: 3-Hydroxy-3-methyl-2-oxobutanoic acid => (R)-2,3-Dihydroxy-3-methylbutanoate. (R)-2,3-Dihydroxy-3-methylbutanoate + NADP+ <=> 3-Hydroxy-3-methyl-2-oxobutanoic acid + NADPH + H+ (R04440, EC 1.1.1.86). Catalysed by ketol-acid reductoisomerase: ilvC.
- Alternative to steps 2-3: (S)-2-Acetolactate => (R)-2,3-Dihydroxy-3-methylbutanoate. (R)-2,3-Dihydroxy-3-methylbutanoate + NADP+ <=> (S)-2-Acetolactate + NADPH + H+ (R04439, EC 1.1.1.86). Catalysed by ketol-acid reductoisomerase: ilvC.
Step 4: (R)-2,3-Dihydroxy-3-methylbutanoate => 3-Methyl-2-oxobutanoic acid. (R)-2,3-Dihydroxy-3-methylbutanoate <=> 3-Methyl-2-oxobutanoic acid + H2O (R04441, EC 4.2.1.9). Catalysed by dihydroxy-acid dehydratase: STM474_3698, ilvD (STM474_4082).
Step 5: 3-Methyl-2-oxobutanoic acid <=> L-Valine. L-Valine + 2-Oxoglutarate <=> 3-Methyl-2-oxobutanoic acid + L-Glutamate (R01214, EC 2.6.1.42). Catalysed by branched-chain amino acid aminotransferase: ilvE (STM474_4081).
Step 6: New starting compound: 2-Oxobutanoate => (S)-2-Aceto-2-hydroxybutanoate. Pyruvate + 2-Oxobutanoate <=> (S)-2-Aceto-2-hydroxybutanoate + CO2 (R08648, EC 2.2.1.6). Catalysed by acetolactate synthase I/II/III large subunit: ilvI, ilvB, ilvG; acetolactate synthase I/III small subunit: ilvH, ilvN; acetolactate synthase II small subunit: ilvM.
Step 7: (S)-2-Aceto-2-hydroxybutanoate <=> (R)-3-Hydroxy-3-methyl-2-oxopentanoate (R05069, EC 1.1.1.86). Catalysed by ketol-acid reductoisomerase: ilvC.
Step 8: (R)-3-Hydroxy-3-methyl-2-oxopentanoate => (R)-2,3-Dihydroxy-3-methylpentanoate. (R)-2,3-Dihydroxy-3-methylpentanoate + NADP+ <=> (R)-3-Hydroxy-3-methyl-2-oxopentanoate + NADPH + H+ (R05068, EC 1.1.1.86). Catalysed by ketol-acid reductoisomerase: ilvC.
Step 9: (R)-2,3-Dihydroxy-3-methylpentanoate => (S)-3-Methyl-2-oxopentanoic acid. (R)-2,3-Dihydroxy-3-methylpentanoate <=> (S)-3-Methyl-2-oxopentanoic acid + H2O (R05070, EC 4.2.1.9). Catalysed by dihydroxy-acid dehydratase: STM474_3698, ilvD.
Step 10: (S)-3-Methyl-2-oxopentanoic acid <=> L-Isoleucine. L-Isoleucine + 2-Oxoglutarate <=> (S)-3-Methyl-2-oxopentanoic acid + L-Glutamate (R02199, EC 2.6.1.42). Catalysed by branched-chain amino acid aminotransferase: ilvE.

## Citrate cycle, first carbon oxidation, oxaloacetate => 2-oxoglutarate (module M00010, complete in this genome)
Step 1: Oxaloacetate + Acetyl-CoA => Citrate. Citrate + CoA <=> Acetyl-CoA + H2O + Oxaloacetate (R00351, EC 2.3.3.1, 2.3.3.5). Catalysed by citrate synthase: gltA (STM474_0753); 2-methylcitrate synthase: prpC (STM474_0384).
Step 2: Citrate => Isocitrate. Citrate <=> cis-Aconitate + H2O (R01325, EC 4.2.1.3). Catalysed by aconitate hydratase 2 / 2-methylisocitrate dehydratase: acnB (STM474_0167); aconitate hydratase A / 2-methylisocitrate dehydratase: acnA (STM474_1727). Then: Isocitrate <=> cis-Aconitate + H2O (R01900, EC 4.2.1.3). Catalysed by aconitate hydratase 2 / 2-methylisocitrate dehydratase: acnB; aconitate hydratase A / 2-methylisocitrate dehydratase: acnA. Alternatively: Citrate <=> Isocitrate (R01324, EC 4.2.1.3). Catalysed by aconitate hydratase 2 / 2-methylisocitrate dehydratase: acnB; aconitate hydratase A / 2-methylisocitrate dehydratase: acnA.
Step 3: Isocitrate => 2-Oxoglutarate. Isocitrate + NADP+ <=> Oxalosuccinate + NADPH + H+ (R01899, EC 1.1.1.42). Catalysed by isocitrate dehydrogenase: icdA (STM474_1236). Then: Oxalosuccinate <=> 2-Oxoglutarate + CO2 (R00268, EC 1.1.1.42). Catalysed by isocitrate dehydrogenase: icdA. Alternatively: Isocitrate + NADP+ <=> 2-Oxoglutarate + CO2 + NADPH + H+ (R00267, EC 1.1.1.42). Catalysed by isocitrate dehydrogenase: icdA.

## Ornithine biosynthesis, glutamate => ornithine (module M00028, complete in this genome)
Step 1: L-Glutamate => N-Acetyl-L-glutamate. Acetyl-CoA + L-Glutamate <=> CoA + N-Acetyl-L-glutamate (R00259, EC 2.3.1.1). Catalysed by amino-acid N-acetyltransferase: argA (STM474_3138).
Step 2: N-Acetyl-L-glutamate => N-Acetyl-L-glutamate 5-phosphate. ATP + N-Acetyl-L-glutamate <=> ADP + N-Acetyl-L-glutamate 5-phosphate (R02649, EC 2.7.2.8). Catalysed by acetylglutamate kinase: argB (STM474_4306).
Step 3: N-Acetyl-L-glutamate 5-phosphate => N-Acetyl-L-glutamate 5-semialdehyde. N-Acetyl-L-glutamate 5-semialdehyde + Orthophosphate + NADP+ <=> N-Acetyl-L-glutamate 5-phosphate + NADPH + H+ (R03443, EC 1.2.1.38). Catalysed by N-acetyl-gamma-glutamyl-phosphate reductase: argC (STM474_4305).
Step 4: N-Acetyl-L-glutamate 5-semialdehyde => N-Acetylornithine. N-Acetylornithine + 2-Oxoglutarate <=> N-Acetyl-L-glutamate 5-semialdehyde + L-Glutamate (R02283, EC 2.6.1.11). Catalysed by acetylornithine/N-succinyldiaminopimelate aminotransferase: argD (STM474_3635).
Step 5: N-Acetylornithine => L-Ornithine. N-Acetylornithine + H2O <=> Acetate + L-Ornithine (R00669, EC 3.5.1.16). Catalysed by acetylornithine deacetylase: argE (STM474_4304).

## Leucine biosynthesis, 2-oxoisovalerate => 2-oxoisocaproate (module M00432, complete in this genome)
Step 1: 3-Methyl-2-oxobutanoic acid + Acetyl-CoA => alpha-Isopropylmalate. alpha-Isopropylmalate + CoA <=> Acetyl-CoA + 3-Methyl-2-oxobutanoic acid + H2O (R01213, EC 2.3.3.13). Catalysed by 2-isopropylmalate synthase: leuA (STM474_0119).
Step 2: alpha-Isopropylmalate => (2R,3S)-3-Isopropylmalate. alpha-Isopropylmalate <=> 2-Isopropylmaleate + H2O (R03968, EC 4.2.1.33). Catalysed by 3-isopropylmalate/(R)-2-methylmalate dehydratase large subunit: leuC (STM474_0117); 3-isopropylmalate/(R)-2-methylmalate dehydratase small subunit: leuD (STM474_0116), STM474_0345. Then: (2R,3S)-3-Isopropylmalate <=> 2-Isopropylmaleate + H2O (R04001, EC 4.2.1.33). Catalysed by 3-isopropylmalate/(R)-2-methylmalate dehydratase large subunit: leuC; 3-isopropylmalate/(R)-2-methylmalate dehydratase small subunit: leuD, STM474_0345.
Step 3: (2R,3S)-3-Isopropylmalate => 4-Methyl-2-oxopentanoate. (2R,3S)-3-Isopropylmalate + NAD+ <=> (2S)-2-Isopropyl-3-oxosuccinate + NADH + H+ (R04426, EC 1.1.1.85). Catalysed by 3-isopropylmalate dehydrogenase: leuB (STM474_0118). Then: 4-Methyl-2-oxopentanoate + CO2 <=> (2S)-2-Isopropyl-3-oxosuccinate (R01652). Non-enzymatic.

## Pyruvate oxidation, pyruvate => acetyl-CoA (module M00307, complete in this genome)
Step 1: Pyruvate + Thiamin diphosphate => 2-(alpha-Hydroxyethyl)thiamine diphosphate. Pyruvate + Thiamin diphosphate <=> 2-(alpha-Hydroxyethyl)thiamine diphosphate + CO2 (R00014, EC 1.2.4.1, 2.2.1.6). Catalysed by pyruvate dehydrogenase E1 component: aceE (STM474_0160); acetolactate synthase I/II/III large subunit: ilvI, ilvB, ilvG; acetolactate synthase I/III small subunit: ilvH, ilvN; acetolactate synthase II small subunit: ilvM.
Step 2: 2-(alpha-Hydroxyethyl)thiamine diphosphate + Enzyme N6-(lipoyl)lysine <=> [Dihydrolipoyllysine-residue acetyltransferase] S-acetyldihydrolipoyllysine + Thiamin diphosphate (R03270, EC 1.2.4.1). Catalysed by pyruvate dehydrogenase E1 component: aceE.
Step 3: [Dihydrolipoyllysine-residue acetyltransferase] S-acetyldihydrolipoyllysine => Acetyl-CoA + Enzyme N6-(dihydrolipoyl)lysine. Acetyl-CoA + Enzyme N6-(dihydrolipoyl)lysine <=> CoA + [Dihydrolipoyllysine-residue acetyltransferase] S-acetyldihydrolipoyllysine (R02569, EC 2.3.1.12). Catalysed by pyruvate dehydrogenase E2 component (dihydrolipoyllysine-residue acetyltransferase): aceF (STM474_0161).
- Alternative to steps 1-3: Pyruvate => Acetyl-CoA. Pyruvate + CoA + NAD+ <=> Acetyl-CoA + CO2 + NADH + H+ (R00209, EC 1.2.1.104). Catalysed by pyruvate dehydrogenase E1 component: aceE; dihydrolipoyl dehydrogenase: lpdA (STM474_0162); pyruvate dehydrogenase E2 component (dihydrolipoyllysine-residue acetyltransferase): aceF. Alternatively: 2 Reduced ferredoxin + Acetyl-CoA + CO2 + 2 H+ <=> 2 Oxidized ferredoxin + Pyruvate + CoA (R01196, EC 1.2.7.1). Catalysed by pyruvate-ferredoxin/flavodoxin oxidoreductase: nifJ (STM474_1663). Alternatively: Pyruvate + CoA + Oxidized flavodoxin <=> Acetyl-CoA + CO2 + Reduced flavodoxin (R10866, EC 1.2.8.1). Catalysed by pyruvate-ferredoxin/flavodoxin oxidoreductase: nifJ.
Step 4: Enzyme N6-(dihydrolipoyl)lysine => Enzyme N6-(lipoyl)lysine. Enzyme N6-(dihydrolipoyl)lysine + NAD+ <=> Enzyme N6-(lipoyl)lysine + NADH + H+ (R07618, EC 1.8.1.4). Catalysed by dihydrolipoyl dehydrogenase: lpdA.

## Isoleucine biosynthesis, pyruvate => 2-oxobutanoate (module M00535, partly present)
Step 1: Pyruvate => (R)-2-Methylmalate. Reaction R07399. No gene is listed for this step.
Step 2: (R)-2-Methylmalate => 2-Methylmaleate. (R)-2-Methylmalate <=> 2-Methylmaleate + H2O (R03896, EC 4.2.1.35). Catalysed by 3-isopropylmalate/(R)-2-methylmalate dehydratase large subunit: leuC; 3-isopropylmalate/(R)-2-methylmalate dehydratase small subunit: leuD, STM474_0345.
Step 3: 2-Methylmaleate => D-erythro-3-Methylmalate. 2-Methylmaleate + H2O <=> D-erythro-3-Methylmalate (R03898, EC 4.2.1.35). Catalysed by 3-isopropylmalate/(R)-2-methylmalate dehydratase large subunit: leuC; 3-isopropylmalate/(R)-2-methylmalate dehydratase small subunit: leuD, STM474_0345.
Step 4: D-erythro-3-Methylmalate => 2-Oxobutanoate. 2-Oxobutanoate + CO2 + NADH + H+ <=> D-erythro-3-Methylmalate + NAD+ (R00994, EC 1.1.1.85). Catalysed by 3-isopropylmalate dehydrogenase: leuB.

## Further reactions
- L-Aspartate => 4-Phospho-L-aspartate. ATP + L-Aspartate <=> ADP + 4-Phospho-L-aspartate (R00480, EC 2.7.2.4). Catalysed by aspartate kinase: lysC (STM474_4414).
- 4-Phospho-L-aspartate => L-Aspartate 4-semialdehyde. L-Aspartate 4-semialdehyde + Orthophosphate + NADP+ <=> 4-Phospho-L-aspartate + NADPH + H+ (R02291, EC 1.2.1.11). Catalysed by aspartate-semialdehyde dehydrogenase: asd (STM474_3706).
- 2-Oxoglutarate <=> L-Glutamate. L-Alanine + 2-Oxoglutarate <=> Pyruvate + L-Glutamate (R00258, EC 2.6.1.2). Catalysed by alanine-synthesizing transaminase: yfbQ (STM474_2428).
- Links 2-Oxoglutarate + L-Phenylalanine and L-Glutamate + Phenylpyruvate. L-Phenylalanine + 2-Oxoglutarate <=> Phenylpyruvate + L-Glutamate (R00694, EC 2.6.1.1). Catalysed by aspartate aminotransferase: aspC (STM474_0984).
- Links 2-Oxoglutarate + L-Tyrosine and L-Glutamate + 3-(4-Hydroxyphenyl)pyruvate. L-Tyrosine + 2-Oxoglutarate <=> 3-(4-Hydroxyphenyl)pyruvate + L-Glutamate (R00734, EC 2.6.1.1). Catalysed by aspartate aminotransferase: aspC.
- 2-Oxoglutarate => Succinyl-CoA. 2-Oxoglutarate + CoA + NAD+ <=> Succinyl-CoA + CO2 + NADH + H+ (R08549, EC 1.2.1.105). Catalysed by 2-oxoglutarate dehydrogenase E1 component: sucA (STM474_0759); dihydrolipoyl dehydrogenase: lpdA; 2-oxoglutarate dehydrogenase E2 component (dihydrolipoamide succinyltransferase): sucB (STM474_0760).
- 2-Oxoadipate => Glutaryl-CoA. 2-Oxoadipate + CoA + NAD+ <=> Glutaryl-CoA + CO2 + NADH + H+ (R01933, EC 1.2.1.-). Catalysed by dihydrolipoyl dehydrogenase: lpdA; 2-oxoglutarate dehydrogenase E2 component (dihydrolipoamide succinyltransferase): sucB.
- 3-Methyl-2-oxobutanoic acid => 2-Methylpropanoyl-CoA. 3-Methyl-2-oxobutanoic acid + CoA + NAD+ <=> 2-Methylpropanoyl-CoA + CO2 + NADH + H+ (R01210, EC 1.2.1.25). Catalysed by dihydrolipoyl dehydrogenase: lpdA.
- 2-Oxobutanoate <=> (S)-2-Aminobutanoate. (S)-2-Aminobutanoate + 2-Oxoglutarate <=> 2-Oxobutanoate + L-Glutamate (R10991, EC 2.6.1.42). Catalysed by branched-chain amino acid aminotransferase: ilvE.
- (S)-3-Methyl-2-oxopentanoic acid => (S)-2-Methylbutanoyl-CoA. (S)-3-Methyl-2-oxopentanoic acid + CoA + NAD+ <=> (S)-2-Methylbutanoyl-CoA + CO2 + NADH + H+ (R03171, EC 1.2.1.25). Catalysed by dihydrolipoyl dehydrogenase: lpdA.
- Oxaloacetate <=> L-Aspartate. L-Aspartate + 2-Oxoglutarate <=> Oxaloacetate + L-Glutamate (R00355, EC 2.6.1.1). Catalysed by aspartate aminotransferase: aspC.
- alpha-Isopropylmalate => (2R,3S)-3-Isopropylmalate. (2R,3S)-3-Isopropylmalate <=> alpha-Isopropylmalate (R10170, EC 4.2.1.33). Catalysed by 3-isopropylmalate/(R)-2-methylmalate dehydratase large subunit: leuC; 3-isopropylmalate/(R)-2-methylmalate dehydratase small subunit: leuD, STM474_0345.
- (2R,3S)-3-Isopropylmalate => 4-Methyl-2-oxopentanoate. (2R,3S)-3-Isopropylmalate + NAD+ <=> 4-Methyl-2-oxopentanoate + CO2 + NADH + H+ (R10052, EC 1.1.1.85). Catalysed by 3-isopropylmalate dehydrogenase: leuB.
- 4-Methyl-2-oxopentanoate <=> L-Leucine. L-Leucine + 2-Oxoglutarate <=> 4-Methyl-2-oxopentanoate + L-Glutamate (R01090, EC 2.6.1.42). Catalysed by branched-chain amino acid aminotransferase: ilvE.
- 4-Methyl-2-oxopentanoate => 3-Methylbutanoyl-CoA. 4-Methyl-2-oxopentanoate + CoA + NAD+ <=> 3-Methylbutanoyl-CoA + CO2 + NADH + H+ (R01651, EC 1.2.1.25). Catalysed by dihydrolipoyl dehydrogenase: lpdA.
- 2-(2'-Methylthio)ethylmalic acid <=> 3-(2'-Methylthio)ethylmalic acid (R08620, EC 4.2.1.170). Catalysed by 3-isopropylmalate/(R)-2-methylmalate dehydratase large subunit: leuC.
- Links 2-Oxo-5-methylthiopentanoic acid and Homomethionine. 2-Oxo-5-methylthiopentanoic acid + L-Amino acid <=> Homomethionine + 2-Oxo acid (R08622, EC 2.6.1.-). Catalysed by branched-chain amino acid aminotransferase: ilvE.
- 2-(3'-Methylthio)propylmalic acid <=> 3-(3'-Methylthio)propylmalic acid (R08624, EC 4.2.1.170). Catalysed by 3-isopropylmalate/(R)-2-methylmalate dehydratase large subunit: leuC.
- Links 2-Oxo-6-methylthiohexanoic acid and Dihomomethionine. 2-Oxo-6-methylthiohexanoic acid + L-Amino acid <=> Dihomomethionine + 2-Oxo acid (R08626, EC 2.6.1.-). Catalysed by branched-chain amino acid aminotransferase: ilvE.
- 2-(4'-Methylthio)butylmalic acid <=> 3-(4'-Methylthio)butylmalic acid (R08628, EC 4.2.1.170). Catalysed by 3-isopropylmalate/(R)-2-methylmalate dehydratase large subunit: leuC.
- 2-(5'-Methylthio)pentylmalic acid <=> 3-(5'-Methylthio)pentylmalic acid (R08634, EC 4.2.1.170). Catalysed by 3-isopropylmalate/(R)-2-methylmalate dehydratase large subunit: leuC.
- 2-(6'-Methylthio)hexylmalic acid <=> 3-(6'-Methylthio)hexylmalic acid (R08641, EC 4.2.1.170). Catalysed by 3-isopropylmalate/(R)-2-methylmalate dehydratase large subunit: leuC.
- 2-(7'-Methylthio)heptylmalic acid <=> 3-(7'-Methylthio)heptylmalic acid (R08645, EC 4.2.1.170). Catalysed by 3-isopropylmalate/(R)-2-methylmalate dehydratase large subunit: leuC.

## Modules complete in this genome
- Valine/isoleucine biosynthesis, pyruvate => valine / 2-oxobutanoate => isoleucine (M00019)
- Ornithine biosynthesis, glutamate => ornithine (M00028)
- Citrate cycle, first carbon oxidation, oxaloacetate => 2-oxoglutarate (M00010)
- Citrate cycle, second carbon oxidation, 2-oxoglutarate => oxaloacetate (M00011)
- Leucine biosynthesis, 2-oxoisovalerate => 2-oxoisocaproate (M00432)
- Pyruvate oxidation, pyruvate => acetyl-CoA (M00307)
